1382924.3 (emmamglass/Bacterial_Pathogens_GENRE_Database): Monoterpenoid biosynthesis
Organism: Helicobacter pylori oki422
3 reactions and 1 gene.
The model file names no subsystems; reactions are grouped by the subsystem or pathway that their identifiers have in BiGG, VMH, KEGG or MetaCyc, so a group may be only a fragment of its pathway.

reaction | equation | compartment | EC | gene rule | PMID
rxn01786_c: (-)-Limonene,NADPH:oxygen oxidoreductase (6-hydroxylating) | Limonene + NADPH + O2 + H+ → (-)-trans-Carveol + H2O + NADP | cytosol | 1.14.13.48 | ag:AAC25032 | -
rxn19263_c: Carveol Dehydrogenase | NADP + (-)-trans-Carveol ⇌ Carvol + NADPH + H+ | cytosol | 1.1.1.243 | ag:AAC25032 | -
rxn01788_c: (-)-Limonene,NADPH:oxygen oxidoreductase (7-hydroxylating) | NADPH + O2 + H+ + Limonene → Perillyl alcohol + H2O + NADP | cytosol | 1.14.13.49 | ag:AAC25032 | -